Glycine, serine, alanine, and threonine metabolism in Porphyromonas uenonis 60-3
Subsystem of AGORA 1.03 Porphyromonas uenonis 60-3, a genome-scale metabolic model of Porphyromonas uenonis 60-3. It holds 12 reactions and 18 genes.

- L-Aspartate 4-semialdehyde + Nicotinamide adenine dinucleotide phosphate + hydrogenphosphate <=> 4-Phospho-L-aspartate + proton + Nicotinamide adenine dinucleotide phosphate - reduced in the cytosol. aspartate-semialdehyde dehydrogenase (EC 1.2.1.11), encoded by 596327.3.peg.1583.
- L-aspartate(1-) + ATP <=> 4-Phospho-L-aspartate + ADP in the cytosol. aspartate kinase (EC 2.7.2.4), encoded by 596327.3.peg.976.
- Choline + Nicotinamide adenine dinucleotide => betaine aldehyde + proton + Nicotinamide adenine dinucleotide - reduced in the cytosol. choline dehydrogenase (EC 1.1.1, 1.1.1.1), encoded by g.2611.peg.671.
- 3-Phospho-D-glycerate + Nicotinamide adenine dinucleotide <=> 3-phosphonatooxypyruvate(3-) + proton + Nicotinamide adenine dinucleotide - reduced in the cytosol. 3-Phospho-D-glycerateNAD+ 2-oxidoreductase, encoded by 596327.3.peg.1539 or 596327.3.peg.1636.
- 3-phosphonatooxypyruvate(3-) + L-glutamate(1-) => 2-Oxoglutarate + O-Phospho-L-serine in the cytosol. Phosphoserine Transaminase (EC 2.6.1.52), encoded by 596327.3.peg.1635.
- Water + O-Phospho-L-serine => hydrogenphosphate + L-serine in the cytosol. Phosphoserine Phosphatase (L-Serine) (EC 3.1.3.3), encoded by 596327.3.peg.652.
- L-serine + 5,6,7,8-Tetrahydrofolate <=> Glycine + Water + 5,10-Methylenetetrahydrofolate in the cytosol. Glycine Hydroxymethyltransferase, Reversible (EC 2.1.2.1), encoded by 596327.3.peg.751.
- Glycine + proton + Lipoylprotein => S-Aminomethyldihydrolipoylprotein + carbon dioxide in the cytosol. glycine-cleavage complex (EC 1.4.4.2), encoded by g.2611.peg.650.
- S-Aminomethyldihydrolipoylprotein + 5,6,7,8-Tetrahydrofolate => Dihydrolipolprotein + 5,10-Methylenetetrahydrofolate + Ammonium in the cytosol. glycine cleavage complex (EC 2.1.2.10), encoded by ((g.2611.peg.1502) and (g.2611.peg.237)) or ((g.2611.peg.235)).
- Dihydrolipolprotein + Nicotinamide adenine dinucleotide => proton + Lipoylprotein + Nicotinamide adenine dinucleotide - reduced in the cytosol. glycine-cleavage complex (EC 1.8.1.4), encoded by ((g.2611.peg.1451)) or ((g.2611.peg.1502) and (g.2611.peg.650)) or ((g.2611.peg.1502)).
- Acetyl-CoA + Glycine <=> L-2-amino-3-oxobutanoic acid + Coenzyme A in the cytosol. glycine C-acetyltransferase (EC 2.3.1.29, 2.3.1.37), encoded by 596327.3.peg.327.
- Nicotinamide adenine dinucleotide + L-threonine => L-2-amino-3-oxobutanoic acid + proton + Nicotinamide adenine dinucleotide - reduced in the cytosol. L-threonine dehydrogenase (EC 1.1.1.103), encoded by 596327.3.peg.1707 or 596327.3.peg.32 or 596327.3.peg.892 or 596327.3.peg.894.